Lactobacillus johnsonii strain W1 (Tjmoutinho/Lactobacillus): genome-scale metabolic model of Lactobacillus johnsonii
File 33959.153.xml in the GitHub repository Tjmoutinho/Lactobacillus.

The model has 843 reactions, 911 metabolites and 396 genes. Metabolites by compartment: cytosol 819, extracellular 92.
The model file names no subsystems; reactions are grouped by the subsystem or pathway that their identifiers have in BiGG, VMH, KEGG or MetaCyc, so a group may be only a fragment of its pathway.

Subsystems (reactions, genes):
- Reactions with no subsystem: 245, 174
- Transport: 95, 65
- Exchange and demand reactions: 93, 0
- Pyrimidine metabolism: 36, 34
- Purine metabolism: 35, 24
- Glycolysis / Gluconeogenesis: 18, 25
- Porphyrin and chlorophyll metabolism: 15, 2
- Amino sugar and nucleotide sugar metabolism: 14, 11
- Pentose phosphate pathway: 14, 15
- Galactose metabolism: 11, 14
- Starch and sucrose metabolism: 9, 7
- Pantothenate and CoA biosynthesis: 9, 4
- Alanine, aspartate and glutamate metabolism: 9, 8
- Terpenoid backbone biosynthesis: 9, 9
- Glycerophospholipid metabolism: 8, 7
- One carbon pool by folate: 8, 7
- Nicotinate and nicotinamide metabolism: 8, 7
- Peptidoglycan biosynthesis: 7, 4
- Pyruvate metabolism: 7, 9
- Pentose and glucuronate interconversions: 7, 7
- Ubiquinone and other terpenoid-quinone biosynthesis: 7, 1
- Primary bile acid biosynthesis: 6, 2
- Glycine, serine and threonine metabolism: 6, 6
- Fatty acid elongation: 6, 1
- Fructose and mannose metabolism: 6, 8
- Anthocyanin biosynthesis: 6, 1
- Thiamine metabolism: 6, 5
- Streptomycin biosynthesis: 5, 7
- Propanoate metabolism: 5, 8
- Vitamin B6 metabolism: 5, 2
- Sphingolipid metabolism: 4, 3
- Cysteine and methionine metabolism: 4, 6
- Arginine and proline metabolism: 4, 3
- Atrazine degradation: 4, 3
- Retinol metabolism: 4, 2
- Histidine metabolism: 4, 4
- Tyrosine metabolism: 4, 3
- Tryptophan metabolism: 3, 1
- Carbon fixation in photosynthetic organisms: 3, 4
- Lysine biosynthesis: 3, 0
- Drug metabolism - cytochrome P450: 3, 1
- Glutathione metabolism: 3, 3
- Valine, leucine and isoleucine degradation: 3, 1
- D-Glutamine and D-glutamate metabolism: 3, 2
- Methane metabolism: 2, 5
- Citrate cycle (TCA cycle): 2, 2
- Ascorbate and aldarate metabolism: 2, 2
- Taurine and hypotaurine metabolism: 2, 3
- Phenylalanine metabolism: 2, 2
- Fatty Acid Degradation: 2, 2
- Steroid biosynthesis: 2, 1
- Riboflavin metabolism: 2, 1
- Ether lipid metabolism: 2, 1
- Chloroalkane and chloroalkene degradation: 2, 1
- Naphthalene degradation: 2, 1
- D-Alanine metabolism: 2, 2
- Carotenoid biosynthesis: 2, 2
- Glycosphingolipid biosynthesis - ganglio series: 2, 2
- Benzoate degradation: 2, 1
- Folate biosynthesis: 2, 1
- glycine betaine biosynthesis IV (from glycine): 2, 0
- superpathway of chorismate metabolism: 2, 0
- S-adenosyl-L-methionine cycle I: 1, 1
- (aminomethyl)phosphonate degradation: 1, 1
- beta-Alanine metabolism: 1, 1
- Phosphonate and phosphinate metabolism: 1, 1
- pyruvate fermentation to opines: 1, 2
- L-proline biosynthesis II (from arginine): 1, 4
- poly(ribitol phosphate) wall teichoic acid biosynthesis I (B. subtilis): 1, 1
- fructan biosynthesis: 1, 1
- glycerol degradation I: 1, 1
- citrate lyase activation: 1, 1
- Inositol phosphate metabolism: 1, 1
- Clavulanic acid biosynthesis: 1, 1
- Synthesis and degradation of ketone bodies: 1, 1
- succinoglycan biosynthesis: 1, 1
- Lysine degradation: 1, 0
- Flavone and flavonol biosynthesis: 1, 1
- Butanoate metabolism: 1, 1
- rubber biosynthesis: 1, 1
- Nitrogen metabolism: 1, 1
- sophoraflavanone G biosynthesis: 1, 1
- heterolactic fermentation: 1, 1
- ATP biosynthesis: 1, 5
- Lipopolysaccharide biosynthesis: 1, 1
- superpathway of methylglyoxal degradation: 1, 1
- aerobic respiration I (cytochrome c): 1, 1
- dibenzothiophene desulfurization: 1, 1
- lactose degradation II: 1, 1
- Cyanoamino acid metabolism: 1, 1
- ophiobolin F biosynthesis: 1, 1
- Metabolism of xenobiotics by cytochrome P450: 1, 1
- Glycerolipid metabolism: 1, 1
- Drug metabolism - other enzymes: 1, 2
- C5-Branched dibasic acid metabolism: 1, 1
- sedoheptulose bisphosphate bypass: 1, 3
- Glyoxylate and dicarboxylate metabolism: 1, 1
- pentose phosphate pathway (oxidative branch) I: 1, 1
- superpathway of pentose and pentitol degradation: 1, 1
- heptadecane biosynthesis: 1, 0
- Fatty acid biosynthesis: 1, 0
- L-leucine degradation I: 1, 0
- Valine, leucine and isoleucine biosynthesis: 1, 0
- enterobacterial common antigen biosynthesis: 1, 0
- L-isoleucine degradation I: 1, 0

Biomass reaction GramPositiveBiomass auto biomass: 41.2914 ATP + 0.00793966 NAD + 0.00793966 NADP + 0.00793966 CoA + 0.00793966 FAD + 0.00793966 Pyridoxal phosphate + 0.00793966 S-Adenosyl-L-methionine + 0.261005 L-Glutamate + 0.00793966 Heme + 0.00793966 Mn2+ + 0.409331 Glycine + 0.00793966 Zn2+ + 0.267561 L-Alanine + 0.0424026 GTP + 0.323695 L-Lysine + 0.148326 L-Aspartate + 0.00793966 GSH + 0.00793966 Sulfate + 0.193398 L-Arginine + 0.0261242 CTP + 0.261005 L-Glutamine + 0.216753 L-Serine + 0.00793966 TPP + 0.00793966 Cu2+ + 0.113498 L-Methionine + 0.0282247 UTP + 0.00793966 Ca2+ + 0.0544956 L-Tryptophan + 0.176189 L-Phenylalanine + 41.257 H+ + 0.11104 L-Tyrosine + 0.056954 L-Cysteine + 0.00793966 Tetrahydrofolate + 0.00793966 Cl- + 0.34746 L-Leucine + 0.0176775 dATP + 0.00793966 Putrescine + 0.0819482 L-Histidine + 0.161028 L-Proline + 0.148326 L-Asparagine + 0.00793966 Co2+ + 0.307716 L-Valine + 0.186842 L-Threonine + 0.00793966 Calomide + 0.00793966 10-Formyltetrahydrofolate + 0.00793966 K+ + 0.00793966 Riboflavin + 0.00920026 dGTP + 0.00793966 Mg + 0.00793966 Spermidine + 0.270429 L-Isoleucine + 0.00793966 5-Methyltetrahydrofolate + 0.00920026 dCTP + 0.0176775 TTP + 0.00793966 Siroheme + 0.00180606 Bactoprenyl diphosphate + 0.00793966 Fe2+ + 0.00793966 fe3 + 0.00180606 tcam + 0.00793966 ACP + 0.00793966 2-Demethylmenaquinone 8 + 0.00793966 Menaquinone 8 + 0.00858713 phosphatidylethanolamine dioctadecanoyl + 0.00858713 Phosphatidylglycerol dioctadecanoyl + 0.00793966 Ubiquinone-8 + 0.00180606 Peptidoglycan polymer (n subunits) + 0.00180606 glycerol teichoic acid (n=45), linked, unsubstituted + 0.00180606 glycerol teichoic acid (n=45), linked, D-ala substituted + 0.00180606 glycerol teichoic acid (n=45), linked, glucose substituted + 0.00858713 Diisoheptadecanoylphosphatidylethanolamine + 0.00858713 Dianteisoheptadecanoylphosphatidylethanolamine + 0.00858713 Diisoheptadecanoylphosphatidylglycerol + 0.00858713 Dianteisoheptadecanoylphosphatidylglycerol + 0.00180606 Stearoyllipoteichoic acid (n=24), linked, unsubstituted + 0.00180606 Isoheptadecanoyllipoteichoic acid (n=24), linked, unsubstituted + 0.00180606 Anteisoheptadecanoyllipoteichoic acid (n=24), linked, unsubstituted + 0.00180606 Stearoyllipoteichoic acid (n=24), linked, glucose substituted + 0.00180606 Isoheptadecanoyllipoteichoic acid (n=24), linked, glucose substituted + 0.00180606 Anteisoheptadecanoyllipoteichoic acid (n=24), linked, glucose substituted + 0.00180606 Stearoyllipoteichoic acid (n=24), linked, N-acetyl-D-glucosamine + 0.00180606 Isoheptadecanoyllipoteichoic acid (n=24), linked, N-acetyl-D-glucosamine + 0.00180606 Anteisoheptadecanoyllipoteichoic acid (n=24), linked, N-acetyl-D-glucosamine + 0.00180606 Stearoyllipoteichoic acid (n=24), linked, D-alanine substituted + 0.00180606 Isoheptadecanoyllipoteichoic acid (n=24), linked, D-alanine substituted + 0.00180606 Anteisoheptadecanoyllipoteichoic acid (n=24), linked, D-alanine substituted + 0.00858713 Stearoylcardiolipin (B. subtilis) + 0.00858713 Isoheptadecanoylcardiolipin (B. subtilis) + 0.00858713 Anteisoheptadecanoylcardiolipin (B. subtilis) + Protein biosynthesis + DNA replication + RNA transcription => 45.354 H2O + 41.257 ADP + 41.2491 Phosphate + 0.184902 PPi + 0.00793966 Dimethylbenzimidazole + 0.00793966 Cobinamide + Biomass + 0.00793966 apo-ACP + 0.00722423 Peptidoglycan polymer (n-1 subunits)